# Polyketide sugar unit biosynthesis - Methanosarcina sp. WWM596
KEGG pathway meq00523
Organism: Methanosarcina sp. WWM596 (Prokaryotes > Archaea > Methanobacteriota > Methanosarcina)
Genes are placed on KEGG's reference pathway by orthology. The organism may not use every step.
Class: Metabolism > Metabolism of terpenoids and polyketides

## dTDP-L-Rha biosynthesis, Glc-1P => dTDP-L-Rha (module M00793, partly present)
(1) D-Glucose 1-phosphate => dTDP-glucose. dTTP + D-Glucose 1-phosphate <=> Diphosphate + dTDP-glucose (R02328, EC 2.7.7.24). Catalysed by glucose-1-phosphate thymidylyltransferase: MSWHS_1990, MSWHS_2964; UDP-N-acetylglucosamine diphosphorylase / glucose-1-phosphate thymidylyltransferase / UDP-N-acetylgalactosamine diphosphorylase / glucosamine-1-phosphate N-acetyltransferase / galactosamine-1-phosphate N-acetyltransferase: MSWHS_2961.
(2) dTDP-glucose => dTDP-4-oxo-6-deoxy-D-glucose. dTDP-glucose <=> dTDP-4-oxo-6-deoxy-D-glucose + H2O (R06513, EC 4.2.1.46). Catalysed by dTDP-glucose 4,6-dehydratase: MSWHS_1992.
(3) dTDP-4-oxo-6-deoxy-D-glucose => dTDP-4-dehydro-beta-L-rhamnose. Reaction R06514. No gene is listed for this step.
(4) dTDP-4-dehydro-beta-L-rhamnose => dTDP-L-rhamnose. Reaction R02777. No gene is listed for this step.
